Methionine Metabolism in an organism or community that the file does not name
Subsystem of L_helveticus_CNRZ32 (BioSystemsUM/lab_models), a genome-scale metabolic model of an organism or community that the file does not name. It holds 10 reactions and 6 genes.
The model file names no subsystems; reactions are grouped by the subsystem or pathway that their identifiers have in BiGG, VMH, KEGG or MetaCyc, so a group may be only a fragment of its pathway.

- L-Cystathionine + H2O => Ammonium + L-Homocysteine + Pyruvate in the cytoplasm. Cystathione b lyase (EC 4.4.1.8), encoded by LHE_RS13155.
- L-Homocysteine + 5 Methyltetrahydropteroyltri L glutamate C25H36N8O12 => Tetrahydropteroyltri L glutamate C24H34N8O12 + L-Methionine in the cytoplasm. 5-methyltetrahydropteroyltriglutamate---homocysteine S-methyltransferase (EC 2.1.1.14), encoded by metE [LHE_RS13000].
- ATP + H2O + L-Methionine => S-Adenosyl-L-methionine + Phosphate + Diphosphate in the cytoplasm. Methionine adenosyltransferase (EC 2.5.1.6), encoded by LHE_RS20855.
- H2O + L-Methionine => 2-Oxobutanoate + Ammonium + Methanethiol in the cytoplasm. Methionine g lyase (EC 4.4.1.11), encoded by LHE_RS13155.
- S-Adenosyl-L-homocysteine + H2O => Adenine + S-Ribosyl-L-homocysteine in the cytoplasm. S-adenosylhomocysteine nucleosidase (EC 3.2.2.9), encoded by LHE_RS16255.
- S-Ribosyl-L-homocysteine => 4,5-dihydroxy-2,3-pentanedione + L-Homocysteine in the cytoplasm. S-ribosylhomocysteine cleavage enzyme (EC 4.4.1.21), encoded by LHE_RS13005.
- 4,5-dihydroxy-2,3-pentanedione => (2R,4S)-2-methyl-2,4-dihydroxydihydrofuran-3-one in the cytoplasm. 4,5-dihydroxy-2,3-pentanedione cyclization (spontaneous), no gene assigned.
- H2O + (2R,4S)-2-methyl-2,4-dihydroxydihydrofuran-3-one => (2R,4S)-2-methyl-2,3,3,4-tetrahydroxytetrahydrofuran in the cytoplasm. (2R,4S)-2-methyl-2,3,3,4-tetrahydroxytetrahydrofuran synthesis (spontaneous), no gene assigned.
- Acetyl-CoA + L-Homoserine <=> O Acetyl L homoserine + Coenzyme A in the cytoplasm. Homoserine O trans acetylase (EC 2.3.1.31), encoded by LHE_RS18805.
- L-Cystathionine + H2O => 2-Oxobutanoate + Ammonium + L-Cysteine in the cytoplasm. Cystathionine g lyase (EC 4.4.1.1), encoded by LHE_RS13155.

Genes: LHE_RS20855, LHE_RS13005, LHE_RS13155, LHE_RS16255, metE, LHE_RS18805